One subsystem of Lactobacillus parabuchneri strain FAM21838 (Tjmoutinho/Lactobacillus), a genome-scale metabolic model of Lentilactobacillus parabuchneri: 5 reactions and 6 genes.
The model file names no subsystems; reactions are grouped by the subsystem or pathway that their identifiers have in BiGG, VMH, KEGG or MetaCyc, so a group may be only a fragment of its pathway.

1. ATP:D-glyceraldehyde 3-phosphotransferase, EC 2.7.1.28
   ATP + D-Glyceraldehyde <-> ADP + H+ + Glyceraldehyde3-phosphate  (cytosol)
   Genes: 152331_._18_._peg_._865

2. D-Glucitol:NAD+ 2-oxidoreductase, EC 1.1.1.124, 1.1.1.138, 1.1.1.14
   NAD + Sorbitol <-> NADH + H+ + D-Fructose  (cytosol)
   Genes: 152331_._18_._peg_._1012

3. ATP:D-fructose 1-phosphotransferase, EC 2.7.1.3
   ATP + D-Fructose <-> ADP + H+ + D-fructose-1-phosphate  (cytosol)
   Genes: 152331_._18_._peg_._1452

4. ATP:D-fructose-1-phosphate 6-phosphotransferase, EC 2.7.1.56
   ATP + D-fructose-1-phosphate <-> ADP + H+ + D-fructose-1,6-bisphosphate  (cytosol)
   Genes: 152331_._18_._peg_._1807

5. L-Rhamnulose-1-phosphate lactaldehyde-lyase, EC 4.1.2.19
   L-Rhamnulose 1-phosphate <-> Glycerone-phosphate + L-Lactaldehyde  (cytosol)
   Genes: 152331_._18_._peg_._1118 or 152331_._18_._peg_._1285

Genes: 152331_._18_._peg_._865, 152331_._18_._peg_._1807, 152331_._18_._peg_._1452, 152331_._18_._peg_._1012, 152331_._18_._peg_._1118, 152331_._18_._peg_._1285

Subsystem: Fructose and mannose metabolism